# Phenylalanine metabolism - Dehalococcoides mccartyi GY50
KEGG pathway dmg00360
Organism: Dehalococcoides mccartyi GY50 (Prokaryotes > Bacteria > Chloroflexota > Dehalococcoides)
The steps and any description are KEGG's general ones. This genome's genes are matched to them by orthology.
Class: Metabolism > Amino acid metabolism

## Reactions
Phenylacetic acid => Phenylacetyl-CoA. ATP + Phenylacetic acid + CoA <=> AMP + Diphosphate + Phenylacetyl-CoA (R02539, EC 6.2.1.30). Catalysed by phenylacetate-CoA ligase: GY50_0894.
Phenylacetyl-CoA => Phenylacetic acid. Phenylacetyl-CoA + H2O <=> Phenylacetic acid + CoA (R09840, EC 3.1.2.-). Catalysed by acyl-CoA thioesterase: GY50_0816.
Phenylpyruvate <=> L-Phenylalanine. L-Phenylalanine + 2-Oxoglutarate <=> Phenylpyruvate + L-Glutamate (R00694, EC 2.6.1.9). Catalysed by histidinol-phosphate aminotransferase: hisC (GY50_0580), hisC (GY50_0757).
